Organism: Rattus norvegicus
Category: Metabolic
Propagated by homology from PW025416

## Summary
A triglyceride (TG, triacylglycerol, TAG, or triacylglyceride) is an ester derived from glycerol and three fatty acids. Triglycerides are the main constituents of body fat in humans and other animals, as well as vegetable fat. They are also present in the blood to enable the bidirectional transference of adipose fat and blood glucose from the liver, and are a major component of human skin oils. (Wikipedia) De novo biosynthesis of triglycerides is also known as the phosphatidic acid pathway, and it is mainly associated with the liver and adipose tissue. All membrane-localized enzymes are coloured dark green in the image. First, dihydroxyacetone phosphate (or glycerone phosphate) from glycolysis is used by the cytosolic enzyme glycerol-3-phosphate dehydrogenase [NAD(+)] to synthesize sn-glycerol 3-phosphate. Second, the mitochondrial outer membrane enzyme glycerol-3-phosphate acyltransferase esterifies an acyl-group to the sn-1 position of sn-glycerol 3-phosphate to form 1-acyl-sn-glycerol 3-phosphate (lysophosphatidic acid or LPA). The next three steps are localized to the endoplasmic reticulum membrane. The enzyme 1-acyl-sn-glycerol-3-phosphate acyltransferase converts LPA into phosphatidic acid (1,2-diacyl-sn-glycerol 3-phosphate) by esterifying an acyl-group to the sn-2 position of the glycerol backbone. Next, magnesium-dependent phosphatidate phosphatase catalyzes the conversion of phosphatidic acid into diacylglycerol. Last, the enzyme diacylglycerol O-acyltransferase synthesizes triacylglycerol from diacylglycerol and a fatty acyl-CoA.

Pathway: De Novo Triacylglycerol Biosynthesis TG(18:3(6Z,9Z,12Z)/18:1(9Z)/20:4(8Z,11Z,14Z,17Z)) (PW174890)